Path2Models BMID000000140249: Butanoate metabolism
Organism: Granulicella mallensis (strain ATCC BAA-1857 / DSM 23137 / MP5ACTX8)
14 reactions and 18 genes.
The model assigns no subsystems; reactions are grouped by the KEGG pathway of their KEGG reaction, so a group may be only a fragment of its pathway. Arrows are two-way because the pipeline did not curate directions.

1. succinyl-CoA:acetoacetate CoA-transferase, EC 2.8.3.5
   acetoacetate + succinyl-CoA(5-) <=> acetoacetyl-CoA(4-) + succinate(2-)  (intracellular)
   Genes: AciX8_4800 or AciX8_4801
   KEGG R00410

2. Acetyl-CoA:acetyl-CoA C-acetyltransferase, EC 2.3.1.16, 2.3.1.9
   CoA + acetoacetyl-CoA(4-) <=> 2 acetyl-CoA(4-)  (intracellular)
   Genes: AciX8_1188
   KEGG R00238

3. (S)-3-hydroxy-3-methylglutaryl-CoA acetoacetate-lyase (acetyl-CoA-forming), EC 4.1.3.4
   acetoacetate + acetyl-CoA(4-) <=> (3S)-3-hydroxy-3-methylglutaryl-CoA(5-)  (intracellular)
   Genes: AciX8_3840
   KEGG R01360

4. Acetyl-CoA:formate C-acetyltransferase, EC 1.97.1.4, 2.3.1.54
   CoA + pyruvate <=> acetyl-CoA(4-) + formate  (intracellular)
   Genes: AciX8_1886 or AciX8_4851
   KEGG R00212

5. pyruvate:ferredoxin 2-oxidoreductase (CoA-acetylating), EC 1.2.7.-, 1.2.7.1
   H(+) + CO(2) + reduced ferredoxin + acetyl-CoA(4-) <=> CoA + oxidized ferredoxin + pyruvate  (intracellular)
   Genes: AciX8_1886 or AciX8_4851
   KEGG R01196

6. pyruvate:pyruvate acetaldehydetransferase (decarboxylating), EC 2.2.1.6, 4.1.3.18
   H(+) + 2 pyruvate <=> CO(2) + 2-acetyllactate  (intracellular)
   Genes: AciX8_1229 or AciX8_1231 or AciX8_2828 or AciX8_3331
   KEGG R00006, R00226

7. 2-Acetolactate carboxy-lyase, EC 4.1.1.5
   H(+) + 2-acetyllactate <=> CO(2) + (R)-acetoin  (intracellular)
   Genes: AciX8_2829
   KEGG R02947, R02948

8. 4-aminobutyrate transaminase (pyruvate dependent), EC 2.6.1.-, 2.6.1.96
   4-oxobutanoate + L-alanine zwitterion <=> 4-aminobutanoate + pyruvate  (intracellular)
   Genes: AciX8_1960
   KEGG R10178

9. 4-aminobutanoate:2-oxoglutarate aminotransferase, EC 2.6.1.19
   4-oxobutanoate + L-glutamate <=> 4-aminobutanoate + 2-oxoglutarate  (intracellular)
   Genes: AciX8_1960
   KEGG R01648

10. (S)-3-Hydroxybutanoyl-CoA:NADP+ oxidoreductase, EC 1.1.1.157, 1.1.1.35
   H(+) + acetoacetyl-CoA(4-) + NADPH <=> (S)-3-hydroxybutanoyl-CoA(4-) + NADP(+)  (intracellular)
   Genes: AciX8_1578 or AciX8_2061
   KEGG R01976

11. (S)-3-Hydroxybutanoyl-CoA:NAD+ oxidoreductase, EC 1.1.1.157, 1.1.1.211, 1.1.1.35
   H(+) + NADH(2-) + acetoacetyl-CoA(4-) <=> (S)-3-hydroxybutanoyl-CoA(4-) + NAD(+)  (intracellular)
   Genes: AciX8_1578 or AciX8_2061
   KEGG R01975

12. (S)-3-Hydroxybutanoyl-CoA hydro-lyase, EC 4.2.1.-, 4.2.1.116, 4.2.1.17, 4.2.1.55
   H2O + crotonoyl-CoA(4-) <=> (S)-3-hydroxybutanoyl-CoA(4-)  (intracellular)
   Genes: AciX8_0562
   KEGG R03026

13. Succinate:ubiquinone oxidoreductase, EC 1.3.5.1
   succinate(2-) + Ubiquinone <=> Ubiquinol + fumarate(2-)  (intracellular)
   Genes: AciX8_1299 or AciX8_1302 or AciX8_1303
   KEGG R02164

14. (3R)-3-Hydroxybutanoyl-CoA hydro-lyase, EC 1.1.1.36, 4.2.1.55
   H2O + crotonoyl-CoA(4-) <=> (R)-3-hydroxybutanoyl-CoA(4-)  (intracellular)
   Genes: AciX8_0562
   KEGG R03027